A KEGG organism pathway
Organism: Bacillus velezensis TrigoCor1448 (Prokaryotes > Bacteria > Bacilli > Bacillus)
The steps and any description are KEGG's general ones. This genome's genes are matched to them by orthology.

## Reaction sequence 1
1. L-Aspartate => 4-Phospho-L-aspartate. ATP + L-Aspartate <=> ADP + 4-Phospho-L-aspartate (R00480, EC 2.7.2.4). Catalysed by aspartate kinase: AJ82_02220, AJ82_09440, AJ82_14425.
2. 4-Phospho-L-aspartate => L-Aspartate 4-semialdehyde. L-Aspartate 4-semialdehyde + Orthophosphate + NADP+ <=> 4-Phospho-L-aspartate + NADPH + H+ (R02291, EC 1.2.1.11). Catalysed by aspartate-semialdehyde dehydrogenase: AJ82_09435.
3. L-Aspartate 4-semialdehyde <=> L-Homoserine. L-Homoserine + NAD+ <=> L-Aspartate 4-semialdehyde + NADH + H+ (R01773, EC 1.1.1.3). Catalysed by homoserine dehydrogenase: AJ82_16620. Alternatively: L-Homoserine + NADP+ <=> L-Aspartate 4-semialdehyde + NADPH + H+ (R01775, EC 1.1.1.3). Catalysed by homoserine dehydrogenase: AJ82_16620.
4. L-Homoserine => O-Phospho-L-homoserine. ATP + L-Homoserine <=> ADP + O-Phospho-L-homoserine (R01771, EC 2.7.1.39). Catalysed by homoserine kinase: AJ82_16610.
5. O-Phospho-L-homoserine => L-Threonine. O-Phospho-L-homoserine + H2O <=> L-Threonine + Orthophosphate (R01466, EC 4.2.3.1). Catalysed by threonine synthase: AJ82_16615.

## Reaction sequence 2
1. Choline => Betaine aldehyde. Choline + NAD+ <=> Betaine aldehyde + NADH + H+ (R08557, EC 1.1.1.1). Catalysed by choline dehydrogenase: AJ82_15920. Alternatively: Choline + NADP+ <=> Betaine aldehyde + NADPH + H+ (R08558, EC 1.1.1.1). Catalysed by choline dehydrogenase: AJ82_15920.
2. Betaine aldehyde => Betaine. Betaine aldehyde + NAD+ + H2O <=> Betaine + NADH + 2 H+ (R02565, EC 1.2.1.8). Catalysed by betaine-aldehyde dehydrogenase: AJ82_15925. Alternatively: Betaine aldehyde + NADP+ + H2O <=> Betaine + NADPH + 2 H+ (R02566, EC 1.2.1.8). Catalysed by betaine-aldehyde dehydrogenase: AJ82_15925.

## Reaction sequence 3
1. 3-Phospho-D-glycerate <=> 3-Phosphonooxypyruvate. 3-Phospho-D-glycerate + NAD+ <=> 3-Phosphonooxypyruvate + NADH + H+ (R01513, EC 1.1.1.95). Catalysed by D-3-phosphoglycerate dehydrogenase / 2-oxoglutarate reductase: AJ82_10640, AJ82_12045.
2. 3-Phosphonooxypyruvate <=> O-Phospho-L-serine. O-Phospho-L-serine + 2-Oxoglutarate <=> 3-Phosphonooxypyruvate + L-Glutamate (R04173, EC 2.6.1.52). Catalysed by phosphoserine aminotransferase: AJ82_05770.
3. O-Phospho-L-serine => L-Serine. O-Phospho-L-serine + H2O <=> L-Serine + Orthophosphate (R00582, EC 3.1.3.3). Catalysed by phosphoserine phosphatase: AJ82_14675.

## Reaction sequence 4
1. Glycine + Lipoylprotein <=> [Protein]-S8-aminomethyldihydrolipoyllysine + CO2 (R03425, EC 1.4.4.2). Catalysed by glycine cleavage system P protein (glycine dehydrogenase) subunit 1: AJ82_12965; glycine cleavage system P protein (glycine dehydrogenase) subunit 2: AJ82_12960.
2. [Protein]-S8-aminomethyldihydrolipoyllysine + Tetrahydrofolate <=> Dihydrolipoylprotein + 5,10-Methylenetetrahydrofolate + Ammonia (R04125, EC 2.1.2.10). Catalysed by glycine cleavage system T protein (aminomethyltransferase): AJ82_12970.
3. Dihydrolipoylprotein => Lipoylprotein. Dihydrolipoylprotein + NAD+ <=> Lipoylprotein + NADH + H+ (R03815, EC 1.8.1.4). Catalysed by dihydrolipoyl dehydrogenase: acoL (AJ82_04650), AJ82_08290, AJ82_12655.
4. From the substrate of step 2: Glycine + Tetrahydrofolate => Ammonia + 5,10-Methylenetetrahydrofolate. Glycine + Tetrahydrofolate + NAD+ <=> 5,10-Methylenetetrahydrofolate + Ammonia + CO2 + NADH + H+ (R01221, EC 1.4.1.27). Catalysed by glycine cleavage system P protein (glycine dehydrogenase) subunit 1: AJ82_12965; glycine cleavage system P protein (glycine dehydrogenase) subunit 2: AJ82_12960; dihydrolipoyl dehydrogenase: acoL, AJ82_08290, AJ82_12655; glycine cleavage system T protein (aminomethyltransferase): AJ82_12970; glycine cleavage system H protein: AJ82_16930.

## Further reactions
Glycine <=> L-Serine. 5,10-Methylenetetrahydrofolate + Glycine + H2O <=> Tetrahydrofolate + L-Serine (R00945, EC 2.1.2.1). Catalysed by glycine hydroxymethyltransferase: AJ82_19235.
L-Serine => Pyruvate. L-Serine <=> Pyruvate + Ammonia (R00220, EC 4.3.1.17, 4.3.1.19). Catalysed by L-serine dehydratase: AJ82_08975, AJ82_08980; threonine dehydratase: AJ82_11300.
L-Cystathionine <=> L-Cysteine. L-Cystathionine + H2O <=> L-Cysteine + Ammonia + 2-Oxobutanoate (R01001, EC 4.4.1.1). Catalysed by cystathionine gamma-lyase / homocysteine desulfhydrase: AJ82_13760.
Glycine <=> L-2-Amino-3-oxobutanoic acid. Acetyl-CoA + Glycine <=> CoA + L-2-Amino-3-oxobutanoic acid (R00371, EC 2.3.1.29). Catalysed by glycine C-acetyltransferase: AJ82_09570.
L-Threonine => 2-Oxobutanoate. L-Threonine <=> 2-Oxobutanoate + Ammonia (R00996, EC 4.3.1.19). Catalysed by threonine dehydratase: AJ82_11300.
L-Threonine => L-2-Amino-3-oxobutanoic acid. L-Threonine + NAD+ <=> L-2-Amino-3-oxobutanoic acid + NADH + H+ (R01465, EC 1.1.1.103). Catalysed by threonine 3-dehydrogenase: tdh (AJ82_09565).
L-Serine <=> D-Serine (R00589, EC 5.1.1.10). Catalysed by amino-acid racemase: AJ82_03050.
D-Serine <=> Pyruvate. D-Serine <=> Pyruvate + Ammonia (R00221, EC 4.3.1.18). Catalysed by D-serine dehydratase: AJ82_12420.
L-Serine => Phosphatidylserine. CDP-diacylglycerol + L-Serine <=> CMP + Phosphatidylserine (R01800, EC 2.7.8.8). Catalysed by CDP-diacylglycerol---serine O-phosphatidyltransferase: AJ82_01480.
L-Serine => L-Tryptophan. L-Serine + Indoleglycerol phosphate <=> L-Tryptophan + D-Glyceraldehyde 3-phosphate + H2O (R02722, EC 4.2.1.20). Catalysed by tryptophan synthase alpha chain: AJ82_11800; tryptophan synthase beta chain: AJ82_11805.
D-Glycerate <=> Hydroxypyruvate. D-Glycerate + NAD+ <=> Hydroxypyruvate + NADH + H+ (R01388, EC 1.1.1.81). Catalysed by glyoxylate/hydroxypyruvate/2-ketogluconate reductase: AJ82_18050.
D-Glycerate <=> Hydroxypyruvate. D-Glycerate + NADP+ <=> Hydroxypyruvate + NADPH + H+ (R01392, EC 1.1.1.79, 1.1.1.81). Catalysed by glyoxylate/hydroxypyruvate/2-ketogluconate reductase: AJ82_18050.
D-Glycerate => 2-Phospho-D-glycerate. D-Glycerate + ATP <=> 2-Phospho-D-glycerate + ADP (R08572, EC 2.7.1.165). Catalysed by glycerate 2-kinase: AJ82_00095.
2-Phospho-D-glycerate <=> 3-Phospho-D-glycerate (R01518, EC 5.4.2.12). Catalysed by 2,3-bisphosphoglycerate-independent phosphoglycerate mutase: AJ82_17665.

Name of this pathway: Glycine, serine and threonine metabolism - Bacillus velezensis TrigoCor1448
KEGG pathway bamt00260
Class: Metabolism > Amino acid metabolism

## Modules complete in this genome
Serine biosynthesis, glycerate-3P => serine (M00020)
Threonine biosynthesis, aspartate => homoserine => threonine (M00018)
Betaine biosynthesis, choline => betaine (M00555)
Glycine cleavage system (M00621)
